Methane metabolism in Bacteroides finegoldii (metagenomic species pangenome msp_0022)
Subsystem of Gut microbiome atlas model msp_0022, a genome-scale metabolic model of Bacteroides finegoldii (metagenomic species pangenome msp_0022). It holds 9 reactions.
The model file names no subsystems; reactions are grouped by the subsystem or pathway that their identifiers have in BiGG, VMH, KEGG or MetaCyc, so a group may be only a fragment of its pathway.

reaction | equation | compartment | EC | gene rule | PMID
S-Formylglutathione hydrolase | H2O + S-Formylglutathione -> GSH + Formate + H+ | cytosol | 3.1.2.12 | - | -
Formate:NADP+ oxidoreductase | NADP + Formate -> NADPH + CO2 | cytosol | 1.2.1.43 | - | -
rxn07849 | H2O + Formylmethanofuran <-> Formate + Methanofuran | cytosol | 1.2.99.5 | - | -
rxn03644 | D-arabino-6-Phospho-hex-3-ulose <-> D-fructose-6-phosphate | cytosol | 5.-.-.- | - | -
ATP:D-fructose-6-phosphate 1-phosphotransferase | ATP + D-fructose-6-phosphate -> ADP + D-fructose-1,6-bisphosphate | cytosol | 2.7.1.11 | - | -
D-Fructose-1,6-bisphosphate 1-phosphohydrolase | H2O + D-fructose-1,6-bisphosphate -> Phosphate + H+ + D-fructose-6-phosphate | cytosol | 3.1.3.11 | - | -
D-Fructose-1,6-bisphosphate D-glyceraldehyde-3-phosphate-lyase | D-fructose-1,6-bisphosphate <-> Glycerone-phosphate + Glyceraldehyde3-phosphate | cytosol | 4.1.2.13 | - | -
Hydrogen:(acceptor) oxidoreductase | Coenzyme F420 + H2 -> Reduced coenzyme F420 | cytosol | 1.12.98.1 | - | -
hydrogen:N5,N10-methenyltetraydromethanopterin oxidoreductase | 5,10-Methenyltetrahydromethanopterin + H2 -> H+ + 5,10-Methylenetetrahydromethanopterin | cytosol | 1.12.98.2 | - | -